Cardiolipin Biosynthesis CL(14:0/16:0/16:1(9Z)/22:1(9Z)) (PW009001)

Organism: Saccharomyces cerevisiae S288C
Source: YMDB

Proteins:
Probable 1-acyl-sn-glycerol-3-phosphate acyltransferase (SLC1, YDL052C, P33333); Glycerol-3-phosphate O-acyltransferase 1 (GPT1, YBL011W, P32784); Glycerol-3-phosphate O-acyltransferase 2 (GPT2, YKR067W, P36148); Lysophospholipid acyltransferase (ALE1, YOR175C, Q08548); CDP-diacylglycerol--glycerol-3-phosphate 3-phosphatidyltransferase (PGS1, YCL004W, P25578); Phosphatidate cytidylyltransferase (CDS1, YBR029C, P38221); Cardiolipin synthase (CRD1, YDL142C, Q07560); Lipase 5 (TGL5, YOR081C, Q12043); Lipase 4 (TGL4, YKR089C, P36165); Phosphatidylglycerophosphatase GEP4, mitochondrial (GEP4, YHR100C, P38812); Taz1p (N1NWI7); Cld1p (N1P9W4); Mitochondrial distribution and morphology protein 35 (MDM35, YKL053C-A, O60200); Mitochondrial distribution and morphology protein 10 (MDM10, YAL010C, P18409); Maintenance of mitochondrial morphology protein 1 (MMM1, YLL006W, P41800); Mitochondrial distribution and morphology protein 34 (MDM34, YGL219C, P53083); Phosphatidate cytidylyltransferase, mitochondrial (TAM41, YGR046W, P53230); Protein UPS1, mitochondrial (UPS1, YLR193C, Q05776); Lysophosphatidic acid:oleoyl-CoA acyltransferase 1 (LOA1, YPR139C, Q06508); Mitochondrial distribution and morphology protein 12 (MDM12, YOL009C, Q92328)

Metabolites:
Coenzyme A; Glycerol 3-phosphate; Pyrophosphate; LPA(16:0/0:0); Cytidine triphosphate; Palmityl-CoA; Dihydroxyacetone phosphate; Cytidine monophosphate; NADPH; NADP; hexadec-2-enoyl-CoA; palmitoyl-CoA; hydron; water; phosphate; PA(16:0/16:1(9Z)); CL(14:0/16:0/16:1(9Z)/22:1(9Z)); 1-MLCL(0:0/14:0/16:0/16:1(9Z)); 2-MLCL(14:0/16:0/16:1(9Z)/0:0); CDP-DG(14:0/16:0); CDP-DG(16:1(9Z)/22:1(9Z)); PA(14:0/16:0); PGP(14:0/16:0); PG(14:0/16:0); Glycerone phosphate

Reactions of these enzymes among the pathway's metabolites:
1. PA(14:0/16:0) + Hydrogen Ion + Cytidine triphosphate => Pyrophosphate + CDP-DG(14:0/16:0); enzyme: Phosphatidate cytidylyltransferase (CDS1), Phosphatidate cytidylyltransferase, mitochondrial (TAM41)
2. CDP-DG(14:0/16:0) + Glycerol 3-phosphate => PGP(14:0/16:0) + Hydrogen Ion + Cytidine monophosphate; enzyme: CDP-diacylglycerol--glycerol-3-phosphate 3-phosphatidyltransferase (PGS1)
3. PGP(14:0/16:0) + Water => Phosphate + PG(14:0/16:0); enzyme: Phosphatidylglycerophosphatase GEP4, mitochondrial (GEP4)
4. PG(14:0/16:0) + CDP-DG(16:1(9Z)/22:1(9Z)) => Cytidine monophosphate + Hydrogen Ion + CL(14:0/16:0/16:1(9Z)/22:1(9Z)); enzyme: Cardiolipin synthase (CRD1)
5. CL(14:0/16:0/16:1(9Z)/22:1(9Z)) => 1-MLCL(0:0/14:0/16:0/16:1(9Z)); enzyme: Cld1p (N1P9W4)
6. 2-MLCL(14:0/16:0/16:1(9Z)/0:0) => CL(14:0/16:0/16:1(9Z)/22:1(9Z)); enzyme: Taz1p (N1NWI7)